Galactose metabolism in Neisseria elongata subsp. glycolytica ATCC 29315
Subsystem of KBase model GCF_000818035.1, a genome-scale metabolic model of Neisseria elongata subsp. glycolytica ATCC 29315. It holds 3 reactions and 3 genes.
The model file names no subsystems; reactions are grouped by the subsystem or pathway that their identifiers have in BiGG, VMH, KEGG or MetaCyc, so a group may be only a fragment of its pathway.

1. UDPglucose 4-epimerase, EC 5.1.3.2
   UDP-glucose ⇌ UDP-galactose  (cytosol)
   Genes: NELON_RS10200

2. UTP:alpha-D-galactose-1-phosphate uridylyltransferase, EC 2.7.7.10
   UTP + D-Galactose 1-phosphate ⇌ PPi + UDP-galactose  (cytosol)
   Genes: NELON_RS07050

3. ATP:D-galactose 1-phosphotransferase, EC 2.7.1.6
   ATP + Galactose ⇌ ADP + H+ + D-Galactose 1-phosphate  (cytosol)
   Genes: NELON_RS07085